One subsystem of blankName (saracardoso/Metabolic_Models), a genome-scale metabolic model of Homo sapiens: 38 reactions and 12 genes.

1. MAR03170, EC 1.3.8.7, 1.3.8.8, 1.3.8.9, 1.3.99.-
   FAD + heneicosanoyl-CoA => (2E)-heneicosenoyl-CoA + FADH2  (mitochondria)
   Genes: ACADVL or ACADL or ACADM or ACAD9

2. MAR03171, EC 4.2.1.17
   (2E)-heneicosenoyl-CoA + H2O => 3-hydroxyheneicosanoyl-CoA  (mitochondria)
   Genes: HADHA and EHHADH and ECHS1

3. MAR03172, EC 1.1.1.35, 1.1.1.211
   3-hydroxyheneicosanoyl-CoA + NAD+ => 3-oxoheneicosanoyl-CoA + H+ + NADH  (mitochondria)
   Genes: HSD17B10 and HADHA and HADH

4. MAR03173, EC 2.3.1.16, 1.1.1.211
   3-oxoheneicosanoyl-CoA + CoA => acetyl-CoA + nonadecanoyl-CoA  (mitochondria)
   Genes: HADHA and HADHB and ACAA2

5. MAR03174, EC 1.3.8.7, 1.3.8.8, 1.3.8.9, 1.3.99.-
   FAD + nonadecanoyl-CoA => (2E)-nonadecenoyl-CoA + FADH2  (mitochondria)
   Genes: ACADVL or ACADL or ACADM or ACAD9

6. MAR03175, EC 4.2.1.17
   (2E)-nonadecenoyl-CoA + H2O => 3-hydroxynonadecanoyl-CoA  (mitochondria)
   Genes: HADHA and EHHADH and ECHS1

7. MAR03176, EC 1.1.1.35, 1.1.1.211
   3-hydroxynonadecanoyl-CoA + NAD+ => 3-oxononadecanoyl-CoA + H+ + NADH  (mitochondria)
   Genes: HSD17B10 and HADHA and HADH

8. MAR03177, EC 2.3.1.16, 1.1.1.211
   3-oxononadecanoyl-CoA + CoA => acetyl-CoA + heptadecanoyl-CoA  (mitochondria)
   Genes: HADHA and HADHB and ACAA2

9. MAR03178, EC 1.3.8.7, 1.3.8.8, 1.3.8.9, 1.3.99.-
   FAD + heptadecanoyl-CoA => (2E)-heptadecenoyl-CoA + FADH2  (mitochondria)
   Genes: ACADVL or ACADL or ACADM or ACAD9

10. MAR03179, EC 4.2.1.17
   (2E)-heptadecenoyl-CoA + H2O => 3-hydroxyheptadecanoyl-CoA  (mitochondria)
   Genes: HADHA and EHHADH and ECHS1

11. MAR03180, EC 1.1.1.35, 1.1.1.211
   3-hydroxyheptadecanoyl-CoA + NAD+ => 3-oxoheptadecanoyl-CoA + H+ + NADH  (mitochondria)
   Genes: HSD17B10 and HADHA and HADH

12. MAR03181, EC 2.3.1.16, 1.1.1.211
   3-oxoheptadecanoyl-CoA + CoA => acetyl-CoA + pentadecanoyl-CoA  (mitochondria)
   Genes: HADHA and HADHB and ACAA2

13. MAR03182, EC 1.3.8.7, 1.3.8.8, 1.3.8.9, 1.3.99.-
   FAD + pentadecanoyl-CoA => (2E)-pentadecenoyl-CoA + FADH2  (mitochondria)
   Genes: ACADVL or ACADL or ACADM or ACAD9

14. MAR03183, EC 4.2.1.17
   (2E)-pentadecenoyl-CoA + H2O => 3-hydroxypentadecanoyl-CoA  (mitochondria)
   Genes: HADHA and EHHADH and ECHS1

15. MAR03184, EC 1.1.1.35, 1.1.1.211
   3-hydroxypentadecanoyl-CoA + NAD+ => 3-oxopentadecanoyl-CoA + H+ + NADH  (mitochondria)
   Genes: HSD17B10 and HADHA and HADH

16. MAR03185, EC 2.3.1.16, 1.1.1.211
   3-oxopentadecanoyl-CoA + CoA => acetyl-CoA + tridecanoyl-CoA  (mitochondria)
   Genes: HADHA and HADHB and ACAA2

17. MAR03186, EC 1.3.8.7, 1.3.8.8, 1.3.8.9, 1.3.99.-
   FAD + tridecanoyl-CoA => (2E)-tridecenoyl-CoA + FADH2  (mitochondria)
   Genes: ACADVL or ACADL or ACADM or ACAD9

18. MAR03187, EC 4.2.1.17
   (2E)-tridecenoyl-CoA + H2O => 3-hydroxytridecanoyl-CoA  (mitochondria)
   Genes: HADHA and EHHADH and ECHS1

19. MAR03188, EC 1.1.1.35, 1.1.1.211
   3-hydroxytridecanoyl-CoA + NAD+ => 3-oxotridecanoyl-CoA + H+ + NADH  (mitochondria)
   Genes: HSD17B10 and HADHA and HADH

20. MAR03189, EC 2.3.1.16, 1.1.1.211
   3-oxotridecanoyl-CoA + CoA => acetyl-CoA + undecanoyl-CoA  (mitochondria)
   Genes: HADHA and HADHB and ACAA2

21. MAR03190, EC 1.3.8.7, 1.3.99.-
   FAD + undecanoyl-CoA => (2E)-undecenoyl-CoA + FADH2  (mitochondria)
   Genes: ACADM or ACAD9

22. MAR03191, EC 4.2.1.17
   (2E)-undecenoyl-CoA + H2O => 3-hydroxyundecanoyl-CoA  (mitochondria)
   Genes: HADHA and EHHADH and ECHS1

23. MAR03192, EC 1.1.1.35, 1.1.1.211
   3-hydroxyundecanoyl-CoA + NAD+ => 3-oxoundecanoyl-CoA + H+ + NADH  (mitochondria)
   Genes: HSD17B10 and HADHA and HADH

24. MAR03193, EC 2.3.1.16, 1.1.1.211
   3-oxoundecanoyl-CoA + CoA => acetyl-CoA + nonanoyl-CoA  (mitochondria)
   Genes: HADHA and HADHB and ACAA2

25. MAR03194, EC 1.3.8.7, 1.3.99.-
   FAD + nonanoyl-CoA => (2E)-nonenoyl-CoA + FADH2  (mitochondria)
   Genes: ACADM or ACAD9

26. MAR03195, EC 4.2.1.17
   (2E)-nonenoyl-CoA + H2O => 3-hydroxynonanoyl-CoA  (mitochondria)
   Genes: HADHA and EHHADH and ECHS1

27. MAR03196, EC 1.1.1.35, 1.1.1.211
   3-hydroxynonanoyl-CoA + NAD+ => 3-oxononanoyl-CoA + H+ + NADH  (mitochondria)
   Genes: HSD17B10 and HADHA and HADH

28. MAR03197, EC 2.3.1.16, 1.1.1.211
   3-oxononanoyl-CoA + CoA => acetyl-CoA + heptanoyl-CoA  (mitochondria)
   Genes: HADHA and HADHB and ACAA2

29. MAR03198, EC 1.3.8.7, 1.3.99.-
   FAD + heptanoyl-CoA => (2E)-heptenoyl-CoA + FADH2  (mitochondria)
   Genes: ACADM or ACAD9

30. MAR03199, EC 4.2.1.17
   (2E)-heptenoyl-CoA + H2O => 3-hydroxyheptanoyl-CoA  (mitochondria)
   Genes: HADHA and EHHADH and ECHS1

31. MAR03200, EC 1.1.1.35, 1.1.1.211
   3-hydroxyheptanoyl-CoA + NAD+ => 3-oxoheptanoyl-CoA + H+ + NADH  (mitochondria)
   Genes: HSD17B10 and HADHA and HADH

32. MAR03201, EC 2.3.1.16, 1.1.1.211
   3-oxoheptanoyl-CoA + CoA => acetyl-CoA + pentanoyl-CoA  (mitochondria)
   Genes: HADHA and HADHB and ACAA2

33. MAR03202, EC 1.3.8.5
   FAD + pentanoyl-CoA => (2E)-pentenoyl-CoA + FADH2  (mitochondria)
   Genes: ACADSB

34. MAR03203, EC 4.2.1.17
   (2E)-pentenoyl-CoA + H2O => 3-hydroxypentanoyl-CoA  (mitochondria)
   Genes: HADHA and EHHADH and ECHS1

35. MAR03204, EC 1.1.1.35, 1.1.1.211
   3-hydroxypentanoyl-CoA + NAD+ => 3-oxopentanoyl-CoA + H+ + NADH  (mitochondria)
   Genes: HSD17B10 and HADHA and HADH

36. MAR03205, EC 2.3.1.16, 1.1.1.211
   3-oxopentanoyl-CoA + CoA => acetyl-CoA + propanoyl-CoA  (mitochondria)
   Genes: HADHA and HADHB and ACAA2

37. MAR03396
   (10Z)-heptadecenoyl-CoA + 7 CoA + 6 FAD + 7 H2O + 7 NAD+ => 7 acetyl-CoA + 6 FADH2 + 7 H+ + 7 NADH + propanoyl-CoA  (mitochondria)

38. MAR03397
   9-heptadecenoyl-CoA + 7 CoA + 6 FAD + 7 H2O + 7 NAD+ => 7 acetyl-CoA + 6 FADH2 + 7 H+ + 7 NADH + propanoyl-CoA  (mitochondria)

Subsystem: Beta oxidation of odd-chain fatty acids (mitochondrial)